Cardiolipin Biosynthesis CL(10:0/i-13:0/i-15:0/a-17:0) (SMP0180925, PW182617)

Organism: Homo sapiens
Category: Metabolic

Summary:
Cardiolipin (CL) is an important component of the inner mitochondrial membrane where it constitutes about 20% of the total lipid composition. It is essential for the optimal function of numerous enzymes that are involved in mitochondrial energy metabolism (Wikipedia). Cardiolipin biosynthesis occurs mainly in the mitochondria, but there also exists an alternative synthesis route for CDP-diacylglycerol that takes place in the endoplasmic reticulum. This second route may supplement this pathway. All membrane-localized enzymes are coloured dark green in the image. First, dihydroxyacetone phosphate (or glycerone phosphate) from glycolysis is used by the cytosolic enzyme glycerol-3-phosphate dehydrogenase [NAD(+)] to synthesize sn-glycerol 3-phosphate. Second, the mitochondrial outer membrane enzyme glycerol-3-phosphate acyltransferase esterifies an acyl-group to the sn-1 position of sn-glycerol 3-phosphate to form 1-acyl-sn-glycerol 3-phosphate (lysophosphatidic acid or LPA). Third, the enzyme 1-acyl-sn-glycerol-3-phosphate acyltransferase converts LPA into phosphatidic acid (PA or 1,2-diacyl-sn-glycerol 3-phosphate) by esterifying an acyl-group to the sn-2 position of the glycerol backbone. PA is then transferred to the inner mitochondrial membrane to continue cardiolipin synthesis. Fourth, magnesium-dependent phosphatidate cytidylyltransferase catalyzes the conversion of PA into CDP-diacylglycerol. Fifth, CDP-diacylglycerol--glycerol-3-phosphate 3-phosphatidyltransferase synthesizes phosphatidylglycerophosphate (PGP). Sixth, phosphatidylglycerophosphatase and protein-tyrosine phosphatase dephosphorylates PGP to form phosphatidylglycerol (PG). Last, cardiolipin synthase catalyzes the synthesis of cardiolipin by transferring a phosphatidyl group from a second CDP-diacylglycerol to PG. It requires a divalent metal cation cofactor.

Reactions among these elements:
1. Dihydroxyacetone phosphate + NADH => Glycerol 3-phosphate + NAD; catalyst: Glycerol-3-phosphate dehydrogenase [NAD(+)], cytoplasmic (GPD1)
2. Decanoyl-CoA + Glycerol 3-phosphate => Coenzyme A + LysoPA(10:0/0:0); catalyst: Glycerol-3-phosphate acyltransferase (GPAM), glycerol-3-phosphate acyltransferase
3. LysoPA(10:0/0:0) + Isotridecanoyl-CoA => Coenzyme A + PA(10:0/i-13:0); catalyst: 1-Acyl-sn-glycerol-3-phosphate acyltransferase epsilon

Proteins:
Glycerol-3-phosphate dehydrogenase [NAD(+)], cytoplasmic (GPD1, P21695); 1-Acyl-sn-glycerol-3-phosphate acyltransferase epsilon (AGPAT5, Q9NUQ2); Phosphatidate cytidylyltransferase 2 (CDS2, O95674); CDP-diacylglycerol--glycerol-3-phosphate 3-phosphatidyltransferase, mitochondrial (PGS1, Q32NB8); Phosphatidylglycerophosphatase and protein-tyrosine phosphatase 1 (PTPMT1, Q8WUK0); Cardiolipin synthase (CRLS1, Q9UJA2); Glycerol-3-phosphate acyltransferase

Genes in the diagram:
GPAM

Metabolites:
CDP-DG(i-15:0/a-17:0); Coenzyme A; Cytidine monophosphate; Cytidine triphosphate; Decanoyl-CoA; Dihydroxyacetone phosphate; Glycerol 3-phosphate; Hydrogen Ion; Isotridecanoyl-CoA; LysoPA(10:0/0:0); NAD; NADH; PA(10:0/i-13:0); PG(16:0/16:0); Phosphate; Pyrophosphate; Water

References:
PMID 16678169, PMID 21173190, PMID 22409430, PMID 18238778, PMID 16460752, PMID 24549054, PMID 7772607, PMID 14702039, PMID 17974005